Glycerophospholipid metabolism in Methylocystis bryophila
Subsystem of mbry_add_c0_from_modelseed (xinlia/BuildGEM), a genome-scale metabolic model of Methylocystis bryophila. It holds 23 reactions and 22 genes.
The model file names no subsystems; reactions are grouped by the subsystem or pathway that their identifiers have in BiGG, VMH, KEGG or MetaCyc, so a group may be only a fragment of its pathway.

1. 1-Acyl-sn-glycero-3-phosphoethanolamine aldehydohydrolase, EC 3.1.1.5
   L-2-Lysophosphatidylethanolamine + H2O → Carboxylic acid + H+ + Glycerophosphoethanolamine  (cytosol)
   Genes: B1812_19250

2. sn-Glycero-3-phosphoethanolamine glycerophosphohydrolase, EC 3.1.4.2, 3.1.4.46
   Glycerophosphoethanolamine + H2O → Aminoethanol + H+ + Glycerol-3-phosphate  (cytosol)
   Genes: B1812_07255

3. sn-Glycerol-3-phosphate:NAD+ 2-oxidoreductase, EC 1.1.1.8, 1.1.1.94
   NAD + Glycerol-3-phosphate ⇌ NADH + H+ + Glycerone-phosphate  (cytosol)
   Genes: B1812_05195

4. sn-Glycerol-3-phosphate:(acceptor) 2-oxidoreductase, EC 1.1.5.3, 1.1.99.5
   FAD + Glycerol-3-phosphate ⇌ Glycerone-phosphate + FADH2  (cytosol)
   Genes: B1812_02950 or B1812_07110 or B1812_20475

5. sn-Glycerol-3-phosphate:NADP+ 2-oxidoreductase, EC 1.1.1.94
   NADP + Glycerol-3-phosphate ⇌ NADPH + H+ + Glycerone-phosphate  (cytosol)
   Genes: B1812_05195

6. ethanolamine ammonia-lyase (acetaldehyde-forming), EC 4.3.1.7
   Aminoethanol ⇌ NH3 + Acetaldehyde  (cytosol)
   Genes: B1812_11190 or B1812_11195

7. L-2-Lysophosphatidylethanolamine aldehydohydrolase, EC 3.1.1.5
   L-1-Lysophosphatidylethanolamine + H2O → Carboxylic acid + H+ + Glycerophosphoethanolamine  (cytosol)
   Genes: B1812_19250

8. 2-Acyl-sn-glycero-3-phosphocholine acylhydrolase, EC 3.1.1.5
   3-Lysolecithin + H2O → Glycerophosphocholine + H+ + Fatty acid  (cytosol)
   Genes: B1812_19250

9. sn-Glycero-3-phosphocholine glycerophosphohydrolase, EC 3.1.4.2, 3.1.4.46
   H2O + Glycerophosphocholine → Choline + H+ + Glycerol-3-phosphate  (cytosol)
   Genes: B1812_07255

10. Phsophatidyl-L-serine carboxy-lyase, EC 4.1.1.65
   H+ + ps_BS → CO2 + Phosphatidylethanolamine  (cytosol)
   Genes: B1812_06135 or B1812_16210

11. Phosphatidylethanolamine ethanolaminephosphohydrolase, EC 3.1.4.3
   Phosphatidylethanolamine + H2O → Phosphoethanolamine + H+ + 1,2-Diacyl-sn-glycerol  (cytosol)
   Genes: B1812_02250 or B1812_09770 or B1812_14615 or B1812_15870

12. S-Adenosyl-L-methionine:phosphatidylethanolamine N-methyltransferase, EC 2.1.1.17
   S-Adenosyl-L-methionine + Phosphatidylethanolamine → S-Adenosyl-homocysteine + H+ + Phosphatidyl-N-methylethanolamine  (cytosol)
   Genes: B1812_03890 or B1812_12650

13. S-Adenosyl-L-methionine:phosphatidyl-N-methylethanolamine N-methyltransferase, EC 2.1.1.71
   Phosphatidyl-N-methylethanolamine + S-Adenosyl-L-methionine → S-Adenosyl-homocysteine + H+ + Phosphatidyl-N-dimethylethanolamine  (cytosol)
   Genes: B1812_03890 or B1812_12650

14. S-Adenosyl-L-methionine:phosphatidyl-N-dimethylethanolamine N-methyltransferase, EC 2.1.1.71
   Phosphatidyl-N-dimethylethanolamine + S-Adenosyl-L-methionine → S-Adenosyl-homocysteine + H+ + Lecithin  (cytosol)
   Genes: B1812_03890 or B1812_12650

15. Phosphatidylcholine cholinephosphohydrolase, EC 3.1.4.3
   Lecithin + H2O → Phosphocholine + H+ + 1,2-Diacyl-sn-glycerol  (cytosol)
   Genes: B1812_02250 or B1812_09770 or B1812_14615 or B1812_15870

16. 2-Acyl-sn-glycero-3-phosphoethanolamine O-acyltransferase, EC 2.3.1.40
   L-1-Lysophosphatidylethanolamine + Acyl-[acyl-carrier protein] → Phosphatidylethanolamine + ACP  (cytosol)
   Genes: B1812_17055

17. 1-Acyl-sn-glycero-3-phosphocholine acylhydrolase
   2-Lysolecithin + H2O → H+ + Glycerophosphocholine + Fatty acid  (cytosol)
   Genes: B1812_19250

18. S-adenosyl-L-methionine:1,2-diacyl-sn-glycerol 3-amino-3-carboxypropyltransferase
   S-Adenosyl-L-methionine + 1,2-Diacyl-sn-glycerol → DGHS + H+ + 5-Methylthioadenosine  (cytosol)
   Genes: B1812_17315

19. S-adenosylmethionine:diacylglycerylhomoserine N-methyltransferase (diacylglyceryl-N,N,N-trimethylhomoserine-forming)
   3 S-Adenosyl-L-methionine + DGHS → DGTS + 3 S-Adenosyl-homocysteine + 3 H+  (cytosol)
   Genes: B1812_17320

20. Phosphatidylglycerol cholinephosphohydrolase, EC 3.1.4.3
   H2O + Phosphatidylglycerol → H+ + Glycerol-3-phosphate + 1,2-Diacyl-sn-glycerol  (cytosol)
   Genes: B1812_02250 or B1812_09770 or B1812_14615 or B1812_15870

21. CTP:phosphatidate cytidyltransferase, EC 2.7.7.41
   CTP + 1,2-diacyl-sn-glycerol 3-phosphate → PPi + CDP-diacylglycerol  (cytosol)
   Genes: B1812_20430

22. CDPdiacylglycerol phosphatidylhydrolase, EC 3.6.1.26
   H2O + CDP-diacylglycerol → CMP + 2 H+ + 1,2-diacyl-sn-glycerol 3-phosphate  (cytosol)
   Genes: B1812_09260

23. CDP-diacylglycerol:phosphatidylglycerol 3-phosphatidyltransferase, EC 2.7.8.-
   Phosphatidylglycerol + CDP-diacylglycerol → Cardiolipin + CMP + H+  (cytosol)
   Genes: B1812_05440